Glycerolipid metabolism in Clostridium termitidis CT1112
Subsystem of EMBL GEMs Clostridium termitidis CT1112, a genome-scale metabolic model of Clostridium termitidis CT1112. It holds 3 reactions and 3 genes.
The model file names no subsystems; reactions are grouped by the subsystem or pathway that their identifiers have in BiGG, VMH, KEGG or MetaCyc, so a group may be only a fragment of its pathway.

1. Alcohol dehydrogenase  glycerol  NADP (ALCD19y), EC 1.1.1.72
   D-Glyceraldehyde + H+ + NADPH → Glycerol + NADP+  (cytosol)
   Genes: WP_004627476.1

2. Dihydroxyacetone kinase (DHAK), EC 2.7.1.29
   ATP + Dihydroxyacetone → ADP + Dihydroxyacetone phosphate + H+  (cytosol)
   Genes: WP_004622759.1

3. D-Glyceraldehyde dehydrogenase (GLYALDDr), EC 1.2.1.3
   D-Glyceraldehyde + H2O + NAD+ → (R)-Glycerate + 2 H+ + NADH  (cytosol)
   Genes: WP_004624381.1

Genes: WP_004627476.1, WP_004622759.1, WP_004624381.1